target_model_Cluster34_linaridin_t1pks (kaist-sbml/gem): Ether lipid metabolism
Organism: an organism or community that the file does not name
5 reactions and 21 genes.

1. Plasmenylethanolamine ethanolamine phosphohydrolase
   phosphoethanolamine + 1-Alkenyl-2-acylglycerol + H+ ⇌ O-1-Alk-1-enyl-2-acyl-sn-glycero-3-phosphoethanolamine + H2O  (cytoplasm)
   Genes: SAP1_RS09095 or SAP1_RS30845

2. plasmenylethanolamine 2-acylhydrolase
   1-(1-Alkenyl)-sn-glycero-3-phosphoethanolamine + Fatty ⇌ O-1-Alk-1-enyl-2-acyl-sn-glycero-3-phosphoethanolamine + H2O  (cytoplasm)
   Genes: SAP1_RS29895 or SAP1_RS05900 or SAP1_RS17315 or SAP1_RS36460 or SAP1_RS11110 or SAP1_RS35725 or SAP1_RS20135 or SAP1_RS10390 or SAP1_RS37660 or SAP1_RS32870 or SAP1_RS10980 or SAP1_RS08710 or SAP1_RS18205 or SAP1_RS33890 or SAP1_RS26820

3. 1-Alkyl-2-acetyl-sn-glycero-3-phosphocholine acetohydrolase
   Acetate + H+ + 1-Organyl-2-lyso-sn-glycero-3-phosphocholine ⇌ 2-Acetyl-1-alkyl-sn-glycero-3-phosphocholine + H2O  (cytoplasm)
   Genes: SAP1_RS02885 or SAP1_RS04580

4. 1-Alkyl-2-acyl-sn-glycero-3-phosphate phosphohydrolase
   2-Acyl-1-alkyl-sn-glycero-3-phosphate + H2O ⇌ Phosphate + 1-alkyl-2-acylglycerol  (cytoplasm)
   Genes: SAP1_RS09945 or SAP1_RS38560

5. plasmanylcholine 2-acylhydrolase
   1-Organyl-2-lyso-sn-glycero-3-phosphocholine + Fatty ⇌ H2O + 1-Radyl-2-acyl-sn-glycero-3-phosphocholine  (cytoplasm)
   Genes: SAP1_RS29895 or SAP1_RS05900 or SAP1_RS17315 or SAP1_RS36460 or SAP1_RS11110 or SAP1_RS35725 or SAP1_RS20135 or SAP1_RS10390 or SAP1_RS37660 or SAP1_RS32870 or SAP1_RS10980 or SAP1_RS08710 or SAP1_RS18205 or SAP1_RS33890 or SAP1_RS26820